One subsystem of AGORA2 Helicobacter pylori CCHI 33, a genome-scale metabolic model of Helicobacter pylori CCHI 33, version 2.01: 4 reactions and 2 genes.
Reactions are grouped by the subsystem they have in other AGORA2 strains.

1. Coniferyl aldehyde:NADP oxidoreductase
   Coniferaldehyde + Water + Nicotinamide adenine dinucleotide phosphate <-> Ferulate + 2 proton + Nicotinamide adenine dinucleotide phosphate - reduced  (cytoplasm)
   Genes: WP_001920562.1 or A608_RS03955

2. Coniferyl aldehyde:NAD oxidoreductase
   Coniferaldehyde + Water + Nicotinamide adenine dinucleotide <-> Ferulate + 2 proton + Nicotinamide adenine dinucleotide - reduced  (cytoplasm)
   Genes: A608_RS03955 or WP_001920562.1

3. sinapoyl aldehyde:NADP oxidoreductase
   Water + Nicotinamide adenine dinucleotide phosphate + Sinapaldehyde <-> 2 proton + Nicotinamide adenine dinucleotide phosphate - reduced + Sinapate  (cytoplasm)
   Genes: WP_001920562.1 or A608_RS03955

4. sinapoyl aldehyde:NAD oxidoreductase
   Water + Nicotinamide adenine dinucleotide + Sinapaldehyde <-> 2 proton + Nicotinamide adenine dinucleotide - reduced + Sinapate  (cytoplasm)
   Genes: WP_001920562.1 or A608_RS03955

Subsystem: Phenylpropanoid biosynthesis